Lactobacillus reuteri strain CRL 1098 (Tjmoutinho/Lactobacillus): Glycolysis / Gluconeogenesis
Organism: Limosilactobacillus reuteri
19 reactions and 29 genes.
The model file names no subsystems; reactions are grouped by the subsystem or pathway that their identifiers have in BiGG, VMH, KEGG or MetaCyc, so a group may be only a fragment of its pathway.

1. ITP:oxaloacetate carboxy-lyase (adding ITP; phosphoenolpyruvate-forming), EC 4.1.1.32
   Oxaloacetate + ITP <=> CO2 + Phosphoenolpyruvate + IDP  (cytosol)
   Genes: 1598_._146_._peg_._1710

2. ATP:pyruvate 2-O-phosphotransferase, EC 2.7.1.40
   ATP + Pyruvate <=> ADP + Phosphoenolpyruvate + H+  (cytosol)
   Genes: 1598_._146_._peg_._549

3. 2-phospho-D-glycerate hydro-lyase (phosphoenolpyruvate-forming), EC 4.2.1.11
   2-Phospho-D-glycerate <=> H2O + Phosphoenolpyruvate  (cytosol)
   Genes: 1598_._146_._peg_._1062

4. D-Glyceraldehyde-3-phosphate:NAD+ oxidoreductase(phosphorylating), EC 1.2.1.12, 1.2.1.59
   NAD + Phosphate + Glyceraldehyde3-phosphate <=> NADH + H+ + 1,3-Bisphospho-D-glycerate  (cytosol)
   Genes: 1598_._146_._peg_._1065

5. ATP:3-phospho-D-glycerate 1-phosphotransferase, EC 2.7.2.3
   ATP + 3-Phosphoglycerate <=> ADP + 1,3-Bisphospho-D-glycerate  (cytosol)
   Genes: 1598_._146_._peg_._1064

6. 3-phospho-D-glycerate 1,2-phosphomutase, EC 5.4.2.1, 5.4.2.4
   H+ + 1,3-Bisphospho-D-glycerate <=> DPG  (cytosol)
   Genes: 1598_._146_._peg_._845

7. GTP:oxaloacetate carboxy-lyase (adding GTP;phosphoenolpyruvate-forming), EC 4.1.1.32
   Oxaloacetate + GTP => CO2 + GDP + Phosphoenolpyruvate  (cytosol)
   Genes: 1598_._146_._peg_._1710

8. (S)-Lactate:NAD+ oxidoreductase, EC 1.1.1.27
   NAD + L-Lactate <=> NADH + Pyruvate + H+  (cytosol)
   Genes: (1598_._146_._peg_._134 or 1598_._146_._peg_._1567 or 1598_._146_._peg_._1856 or 1598_._146_._peg_._252 or 1598_._146_._peg_._30 or 1598_._146_._peg_._817) or (1598_._146_._peg_._134 or 1598_._146_._peg_._1567 or 1598_._146_._peg_._1856 or 1598_._146_._peg_._252 or 1598_._146_._peg_._30 or 1598_._146_._peg_._817)

9. pyruvate:thiamin diphosphate acetaldehydetransferase (decarboxylating), EC 1.2.4.1, 2.2.1.6, 4.1.1.1
   Pyruvate + TPP + H+ => CO2 + 2-Hydroxyethyl-ThPP  (cytosol)
   Genes: 1598_._146_._peg_._1137 or (1598_._146_._peg_._1256 and 1598_._146_._peg_._1257)

10. 2-(alpha-Hydroxyethyl)thiamine diphosphate:lipoamide, EC 1.2.4.1
   Lipoamide + 2-Hydroxyethyl-ThPP <=> TPP + S-Acetyldihydrolipoamide  (cytosol)
   Genes: 1598_._146_._peg_._1256 and 1598_._146_._peg_._1257

11. acetyl-CoA:enzyme N6-(dihydrolipoyl)lysine S-acetyltransferase, EC 2.3.1.12
   Acetyl-CoA + Dihydrolipoamide <=> CoA + S-Acetyldihydrolipoamide  (cytosol)
   Genes: 1598_._146_._peg_._1255

12. D-glyceraldehyde-3-phosphate aldose-ketose-isomerase, EC 5.3.1.1
   Glyceraldehyde3-phosphate <=> Glycerone-phosphate  (cytosol)
   Genes: 1598_._146_._peg_._1063 or 1598_._146_._peg_._1092 or 1598_._146_._peg_._224

13. 2-Phospho-D-glycerate 2,3-phosphomutase, EC 5.4.2.1, 5.4.2.11, 5.4.2.12
   2-Phospho-D-glycerate <=> 3-Phosphoglycerate  (cytosol)
   Genes: 1598_._146_._peg_._1123 or 1598_._146_._peg_._470

14. Ethanol:NAD+ oxidoreductase, EC 1.1.1.1, 1.1.1.71
   NAD + Ethanol <=> NADH + H+ + Acetaldehyde  (cytosol)
   Genes: (1598_._146_._peg_._1013 or 1598_._146_._peg_._286 or 1598_._146_._peg_._438 or 1598_._146_._peg_._955) or (1598_._146_._peg_._1013 or 1598_._146_._peg_._286 or 1598_._146_._peg_._438 or 1598_._146_._peg_._955)

15. alpha-D-Glucose 1-phosphate 1,6-phosphomutase, EC 5.4.2.2, 5.4.2.5
   Glucose-1-phosphate <=> D-glucose-6-phosphate  (cytosol)
   Genes: 1598_._146_._peg_._1960

16. alpha-D-Glucose 6-phosphate ketol-isomerase, EC 5.1.3.15, 5.3.1.9
   D-glucose-6-phosphate <=> beta-D-Glucose 6-phosphate  (cytosol)
   Genes: 1598_._146_._peg_._1971

17. beta-D-Glucose 6-phosphate ketol-isomerase, EC 5.3.1.9
   beta-D-Glucose 6-phosphate <=> D-fructose-6-phosphate  (cytosol)
   Genes: 1598_._146_._peg_._1971

18. ATP:beta-D-glucose 6-phosphotransferase, EC 2.7.1.1, 2.7.1.2
   ATP + beta-D-Glucose <=> ADP + H+ + beta-D-Glucose 6-phosphate  (cytosol)
   Genes: 1598_._146_._peg_._1676

19. D-glucose 1-epimerase, EC 5.1.3.3
   D-Glucose <=> beta-D-Glucose  (cytosol)
   Genes: 1598_._146_._peg_._959